Generated from BioCyc Pathway/Genome Database (SystemsBioinformatics/pub-data): acyl-CoA hydrolysis
Organism: an organism or community that the file does not name
4 reactions and 2 genes.
The model file names no subsystems; reactions are grouped by the subsystem or pathway that their identifiers have in BiGG, VMH, KEGG or MetaCyc, so a group may be only a fragment of its pathway.

1. THIOESTER-RXN-CPD-17638/WATER//CPD-17637/CO-A/PROTON.39., EC 3.1.2.2
   7-hydroxylauroyl-CoA + H2O → 7-hydroxylaurate + CoA + H+  (CCO-CYTOSOL)
   Genes: (BP2807) or (BP1733)
   Note: BIOCYC: THIOESTER-RXN

2. THIOESTER-RXN-CPD-14675/WATER//PRISTANATE/CO-A/PROTON.40., EC 3.1.2.2
   pristanoyl-CoA + H2O → pristanate + CoA + H+  (CCO-CYTOSOL)
   Genes: (BP2807) or (BP1733)
   Note: BIOCYC: THIOESTER-RXN

3. THIOESTER-RXN-CPD-10267/WATER//CPD-3617/CO-A/PROTON.38., EC 3.1.2.2
   decanoyl-CoA + H2O → decanoate + CoA + H+  (CCO-CYTOSOL)
   Genes: (BP2807) or (BP1733)
   Note: BIOCYC: THIOESTER-RXN

4. THIOESTER-RXN-CPD-196/WATER//CPD-195/CO-A/PROTON.35., EC 3.1.2.2
   octanoyl-CoA + H2O → octanoate + CoA + H+  (CCO-CYTOSOL)
   Genes: (BP2807) or (BP1733)
   Note: BIOCYC: THIOESTER-RXN

Genes: BP2807, BP1733